One subsystem of Path2Models BMID000000141871, a genome-scale metabolic model of Xenorhabdus bovienii (strain SS-2004): 29 reactions and 35 genes.
The model assigns no subsystems; reactions are grouped by the KEGG pathway of their KEGG reaction, so a group may be only a fragment of its pathway. Arrows are two-way because the pipeline did not curate directions.

1. 4-(2-carboxyphenyl)-4-oxobutanoyl-CoA dehydratase (cyclizing), EC 4.1.3.36
   H2O + 1,4-dihydroxy-2-naphthoyl-CoA(4-) <-> H(+) + 4-(2'-carboxyphenyl)-4-oxobutyryl-CoA  (intracellular)
   Genes: XBJ1_0738 or MetaCyc_GHLH_737_MONOMER

2. O-Succinylbenzoate:CoA ligase (AMP-forming), EC 6.2.1.26
   diphosphate(3-) + AMP + 4-(2'-carboxyphenyl)-4-oxobutyryl-CoA <-> CoA + 2-succinatobenzoate + ATP  (intracellular)
   Genes: XBJ1_0736 or MetaCyc_GHLH_405_MONOMER or MetaCyc_GHLH_735_MONOMER or MetaCyc_GHLH_2353_MONOMER

3. (1R,6R)-6-hydroxy-2-succinylcyclohexa-2,4-diene-1-carboxylate hydrolyase (2-succinylbenzoate-forming), EC 4.2.1.113
   2-succinatobenzoate + H2O <-> (1R,6R)-2-(3-carboxylatopropanoyl)-6-hydroxycyclohexa-2,4-diene-1-carboxylate  (intracellular)
   Genes: XBJ1_0737 or MetaCyc_GHLH_736_MONOMER

4. 2-succinyl-6-hydroxy-2,4-cyclohexadiene-1-carboxylate synthase, EC 4.2.99.20
   (1R,6R)-2-(3-carboxylatopropanoyl)-6-hydroxycyclohexa-2,4-diene-1-carboxylate + pyruvate <-> 2-succinyl-5-enolpyruvyl-6-hydroxy-3-cyclohexene-1-carboxylate  (intracellular)
   Genes: XBJ1_0739 or MetaCyc_GHLH_738_MONOMER

5. 2-succinyl-5-enolpyruvyl-6-hydroxy-3-cyclohexene-1-carboxylate synthase, EC 2.2.1.9
   H(+) + 2-oxoglutarate + isochorismate(2-) <-> CO(2) + 2-succinyl-5-enolpyruvyl-6-hydroxy-3-cyclohexene-1-carboxylate  (intracellular)
   Genes: XBJ1_0740 or MetaCyc_GHLH_739_MONOMER

6. 4-hydroxy-3-polyprenylbenzoate carboxy-lyase, EC 4.1.1.-
   H(+) + 4-Hydroxy-3-polyprenylbenzoate <-> CO(2) + 2-Polyprenylphenol  (intracellular)
   Genes: XBJ1_0514 or XBJ1_2958

7. 2-polyprenylphenol,NADPH:oxygen oxidoreductase (6-hydroxylating)
   H2O + NADP(+) + 2-Polyprenyl-6-hydroxyphenol <-> H(+) + dioxygen + 2-Polyprenylphenol + NADPH  (intracellular)
   Genes: XBJ1_0508

8. R04987, EC 1.14.13.-
   3-(all-trans-octaprenyl)benzene-1,2-diol + H2O + NADP(+) <-> H(+) + 2-octaprenylphenol + dioxygen + NADPH  (intracellular)
   Genes: XBJ1_0508 or MetaCyc_GHLH_504_MONOMER

9. 3-octaprenyl-4-hydroxybenzoate carboxy-lyase, EC 4.1.1.-
   H(+) + 4-hydroxy-3-octaprenylbenzoate <-> CO(2) + 2-octaprenylphenol  (intracellular)
   Genes: XBJ1_0514 or XBJ1_2958 or MetaCyc_GHLH_510_MONOMER or MetaCyc_GHLH_2942_MONOMER

10. all-trans-polyprenyl diphosphate:1,4-dihydroxy-2-naphthoate polyprenyltransferase, EC 2.5.1.74
   1,4-dihydroxy-2-naphthoate + all-trans-Octaprenyl diphosphate <-> diphosphate(3-) + CO(2) + 2-Demethylmenaquinone  (intracellular)
   Genes: XBJ1_4286

11. S-adenosyl-L-methione:demethylmenaquinone methyltransferase, EC 2.1.1.163
   H(+) + S-adenosyl-L-homocysteine + Menaquinone <-> S-adenosyl-L-methionine + 2-Demethylmenaquinone  (intracellular)
   Genes: XBJ1_0506

12. S-adenosyl-L-methionine:3-polyprenylcatechol 1-O-methyltransferase, EC 2.1.1.222
   H(+) + S-adenosyl-L-homocysteine + 2-Polyprenyl-6-methoxyphenol <-> S-adenosyl-L-methionine + 2-Polyprenyl-6-hydroxyphenol  (intracellular)
   Genes: XBJ1_0729

13. S-adenosyl-L-methionine:3-(all-trans-octaprenyl)benzene-1,2-diol 2-O-methyltransferase, EC 2.1.1.222, 2.1.1.64
   H(+) + 2-methoxy-6-(all-trans-octaprenyl)phenol + S-adenosyl-L-homocysteine <-> S-adenosyl-L-methionine + 3-(all-trans-octaprenyl)benzene-1,2-diol  (intracellular)
   Genes: XBJ1_0729 or MetaCyc_GHLH_726_MONOMER

14. R08781, EC 2.1.1.114, 2.1.1.64
   S-adenosyl-L-homocysteine + Ubiquinone <-> S-adenosyl-L-methionine + 2-Polyprenyl-3-methyl-5-hydroxy-6-methoxy-1,4-benzoquinone  (intracellular)
   Genes: XBJ1_0729

15. R08775, EC 1.14.13.-
   H2O + NADP(+) + 2-Polyprenyl-3-methyl-5-hydroxy-6-methoxy-1,4-benzoquinone <-> H(+) + dioxygen + NADPH + 2-Polyprenyl-3-methyl-6-methoxy-1,4-benzoquinone  (intracellular)
   Genes: XBJ1_3196

16. R08774, EC 2.1.1.201
   S-adenosyl-L-homocysteine + 2-Polyprenyl-3-methyl-6-methoxy-1,4-benzoquinone <-> S-adenosyl-L-methionine + 2-Polyprenyl-6-methoxy-1,4-benzoquinone  (intracellular)
   Genes: XBJ1_0506

17. R08773, EC 1.14.13.-
   H2O + 2-Polyprenyl-6-methoxy-1,4-benzoquinone <-> dioxygen + 2-Polyprenyl-6-methoxyphenol  (intracellular)
   Genes: XBJ1_3438

18. R04989, EC 1.14.13.-
   2-methoxy-6-(all-trans-octaprenyl)phenol + dioxygen + NADPH <-> 6-methoxy-2-octaprenyl-1,4-benzoquinone + H2O + NADP(+)  (intracellular)
   Genes: XBJ1_3438

19. methyltransferase, EC 2.1.1.163, 2.1.1.201
   H(+) + S-adenosyl-L-homocysteine + 2-Octaprenyl-3-methyl-6-methoxy-1,4-benzoquinone <-> S-adenosyl-L-methionine + 6-methoxy-2-octaprenyl-1,4-benzoquinone  (intracellular)
   Genes: XBJ1_0506

20. R05614, EC 2.1.1.64
   H(+) + S-adenosyl-L-homocysteine + Ubiquinone-8 <-> S-adenosyl-L-methionine + 5-hydroxy-6-methoxy-3-methyl-2-octaprenyl-1,4-benzoquinone  (intracellular)
   Genes: XBJ1_0729

21. 2-Octaprenyl-3-methyl-6-methoxy-1,4-benzoquinone ,NADPH2:oxygen oxidoreductase, EC 1.14.13.-
   H2O + NADP(+) + 5-hydroxy-6-methoxy-3-methyl-2-octaprenyl-1,4-benzoquinone <-> H(+) + dioxygen + NADPH + 2-Octaprenyl-3-methyl-6-methoxy-1,4-benzoquinone  (intracellular)
   Genes: XBJ1_3196

22. R06859, EC 2.1.1.163
   H(+) + Phylloquinone + S-adenosyl-L-homocysteine <-> S-adenosyl-L-methionine + demethylphylloquinone  (intracellular)
   Genes: XBJ1_0506

23. R06858, EC 2.5.1.-
   1,4-dihydroxy-2-naphthoate + Phytyl diphosphate <-> diphosphate(3-) + CO(2) + demethylphylloquinone  (intracellular)
   Genes: XBJ1_4286

24. Polyisopentenylpyrolinate:4-hydroxybenzoate nonaprenyltransferase, EC 2.5.1.-, 2.5.1.39
   H(+) + diphosphate(3-) + 4-Hydroxy-3-polyprenylbenzoate <-> 4-hydroxybenzoate + all-trans-Polyprenyl diphosphate  (intracellular)
   Genes: XBJ1_4000

25. chorismate pyruvate-lyase (4-hydroxybenzoate-forming), EC 4.1.3.40
   4-hydroxybenzoate + pyruvate <-> chorismate(2-)  (intracellular)
   Genes: XBJ1_4001 or MetaCyc_GHLH_3995_MONOMER

26. chorismate hydroxymutase, EC 5.4.4.2, 5.4.99.6
   chorismate(2-) <-> isochorismate(2-)  (intracellular)
   Genes: XBJ1_1437 or MetaCyc_GHLH_1428_MONOMER or MetaCyc_GHLH_2596_MONOMER

27. all-trans-octaprenyl-diphosphate:4-hydroxybenzoate 3-octaprenyltransferase, EC 2.5.1.-, 2.5.1.39
   4-hydroxybenzoate + all-trans-Octaprenyl diphosphate <-> diphosphate(3-) + 4-hydroxy-3-octaprenylbenzoate  (intracellular)
   Genes: XBJ1_4000 or MetaCyc_GHLH_3994_MONOMER

28. L-tyrosine:2-oxoglutarate aminotransferase, EC 2.6.1.1, 2.6.1.5, 2.6.1.57, 2.6.1.9
   2-oxoglutarate + L-tyrosine zwitterion <-> 3-(4-hydroxyphenyl)pyruvate + L-glutamate  (intracellular)
   Genes: XBJ1_0796 or XBJ1_0918 or XBJ1_3911

29. 1,4-dihydroxy-2-naphthoyl-CoA hydrolase, EC 3.1.2.28
   H2O + 1,4-dihydroxy-2-naphthoyl-CoA(4-) <-> H(+) + CoA + 1,4-dihydroxy-2-naphthoate  (intracellular)
   Genes: MetaCyc_GHLH_1048_MONOMER

Subsystem: Ubiquinone and other terpenoid-quinone biosynthesis